mRNA surveillance pathway - Desulfurococcus amylolyticus DSM 16532
KEGG pathway dfd03015
Organism: Desulfurococcus amylolyticus DSM 16532 (Prokaryotes > Archaea > Thermoproteota > Desulfurococcus)
Projected from a reference pathway through KEGG orthologs, so not all of it need apply to this organism.
Class: Genetic Information Processing > Translation

## Genes
- Desfe_0942: peptide chain release factor 1 [K03265]
- Desfe_1395: cell division protein pelota [K06965]
